AGORA2 Streptococcus mutans NLML8: Xenobiotics metabolism
Organism: Streptococcus mutans NLML8
31 reactions and 18 genes.

- 5-Aminoimidazole + CO2 <=> 4-Amino-5-imidazolecarboxylic acid + H+ in the cytosol. 5-Amino-4-imidazole carboxylate synthase, encoded by WP_002301272.1.
- Aldophosphamide + H+ + NADH <=> Alcophosphamide + NAD+ in the cytosol. alcophosphamide:NAD+ oxidoreductase, encoded by SMU88_RS01670 or SMU88_RS00740.
- H2O + NAD+ + o-Formylbenzoic acid <=> 2 H+ + NADH + Phthalate in the cytosol. 2-carboxybenzaldehyde dehydrogenase, encoded by WP_002300229.1 or SMU88_RS08875.
- 2-Hydroxymuconate semialdehyde + CO2 <=> 3-Carboxy-2-hydroxymuconate semialdehyde + H+ in the cytosol. 3-Carboxy-2-hydroxymuconate semialdehyde decarboxylase, encoded by WP_002301272.1.
- Bis(4-chlorophenyl)methane + CO2 <=> Bis(4-chlorophenyl)acetate + H+ in the cytosol. Bis(4-chlorophenyl)methane carboxylase, encoded by WP_002301272.1.
- cis-3-Chloro-2-propene-1-ol + NAD+ <=> cis-3-Chloroallyl aldehyde + H+ + NADH in the cytosol. cis-3-Chloro-2-propene-1-ol:NAD+ oxidoreductase, encoded by SMU88_RS01670 or SMU88_RS00740.
- Cyclopropylmelamine + H2O + H+ <=> N-Cyclopropylammeline + Ammonium in the cytosol. Cyromazine hydrolase, encoded by SMU88_RS08990.
- N-Cyclopropylammeline + H2O + H+ <=> N-Cyclopropylammelide + Ammonium in the cytosol. N-Cyclopropylammeline Hydrolase, encoded by SMU88_RS08990.
- N-Cyclopropylammelide + H2O + H+ <=> Cyanuric acid + Cyclopropylamine in the cytosol. N-Cyclopropylammelide Hydrolase, encoded by SMU88_RS08990.
- Dichloromethane + H2O <=> 2 Hydrochloric Acid + formaldehyde in the cytosol. Dichloromethane chloride-lyase (chloride-hydrolysing), encoded by I6L88_RS04170 or SMU88_RS00560.
- formaldehyde + Mycothiol + NAD+ <=> H+ + NADH + S-Formylmycothiol in the cytosol. formaldehyde:NAD+ oxidoreductase (mycothiol-formylating), encoded by WP_002300229.1 or SMU88_RS08875.
- 5-Deoxy-5-fluorocytidine + H2O + H+ <=> 5-Deoxy-5-fluorouridine + Ammonium in the cytosol. 5-deoxy-5-fluorocytidine aminohydrolase, encoded by SMU88_RS04170.
- N-Formimino-L-aspartate <=> H2O + Imidazolone acetate in the cytosol. N-Formimino-L-aspartate hydroxylase, encoded by SMU88_RS09305.
- 5-Fluorouracil + H+ + 5-Phospho-alpha-D-ribose 1-diphosphate <=> 5-Fluorouridine monophosphate + Diphosphate in the cytosol. 5-fluorouridine monophosphate:diphosphate phospho-alpha-D-ribosyl-transferase, encoded by SMU88_RS02160 or purF.
- epsilon-Caprolactam + H2O <=> 6-Aminohexanoate in the cytosol. 2-Hydroxy-cyclohexan-1-one amidohydrolase, encoded by SMU88_RS09305.
- H+ + 2-Hydroxy-1,3-benzenedicarboxylic acid <=> CO2 + Salicylic acid, o-Hydroxybenzoic acid in the cytosol. 2-Hydroxyisophthalate Decarboxylase, encoded by WP_002301272.1.
- Chloral Hydrate + H+ + NADH => Trichloroethanol + H2O + NAD+ in the cytosol. Trichloroethanol:NAD+ Oxidoreductase (EC 1.1.1.1), encoded by SMU88_RS00740 or SMU88_RS01670.
- 2-Hydroxy-4-hydroxymethyl-benzaldehyde + H2O + NAD+ <=> 4-Hydroxymethylsalicylate + 2 H+ + NADH in the cytosol. 4-Hydroxymethylsalicylaldehyde: NAD+ Oxidoreductase, encoded by WP_002300229.1 or SMU88_RS08875.
- 1-Hydroxy-2-naphthaldehyde + H2O + NAD+ <=> 1-Hydroxy-2-naphthoate + 2 H+ + NADH in the cytosol. 1-Hydroxy-2-naphthaldehyde: NAD+ Oxidoreductase, encoded by SMU88_RS08875 or WP_002300229.1.
- 6-Oxo-2-hydroxycyclohexane-1-carboxyl-CoA + H2O <=> 3-Hydroxypimelyl-CoA + H+ in the cytosol. 2-hydroxy-6-oxocyclohexane-1-carbonyl-CoA hydrolase (decyclizing), encoded by WP_002300204.1 or SMU88_RS09200.
- 4-Hydroxy-5-phenyltetrahydro-1,3-oxazin-2-one + NAD+ <=> 5-Phenyl-1,3-oxazinane-2,4-dione + H+ + NADH in the cytosol. 4-hydroxy-5-phenyltetrahydro-1,3-oxazin-2-one:NAD+ oxidoreductase, encoded by SMU88_RS01670 or SMU88_RS00740.
- 3-Isopropylbut-3-enoyl-CoA + H2O <=> 3-Isopropylbut-3-enoic acid + CoA + 2 H+ in the cytosol. 3-Isopropylbut-3-enoyl-CoA thioesterase, encoded by SMU88_RS09200 or WP_002300204.1.
- 2-Oxocyclohexane-1-carbonyl-CoA + H2O <=> 2 H+ + Pimeloyl-CoA in the cytosol. 2-Ketocyclohexane-1-carboxyl-CoA Hydrolase, encoded by WP_002300204.1 or SMU88_RS09200.
- ATP + Deoxy-5-methylcytidylate <=> 5-Methyldeoxycytidine diphosphate + ADP in the cytosol. ATP:5-methyldeoxycytidine-5-phosphate phosphotransferase, encoded by WP_002294055.1.
- H2O + 2-Hydroxy-3-methylbenzaldehyde + NAD+ <=> 3-Methylsalicylate + 2 H+ + NADH in the cytosol. 3-Methylsalicylaldehyde: NAD+ Oxidoreductase, encoded by SMU88_RS08875 or WP_002300229.1.
- 1-Naphthaldehyde + H2O + NAD+ <=> alpha-Naphthoic acid + 2 H+ + NADH in the cytosol. 1-Naphthaldehyde: NAD+ Oxidoreductase, encoded by WP_002300229.1 or SMU88_RS08875.
- 2-Naphthaldehyde + H2O + NAD+ <=> beta-Naphthoic acid + 2 H+ + NADH in the cytosol. 2-Naphthaldehyde: NAD+ Oxidoreductase, encoded by WP_002300229.1 or SMU88_RS08875.
- 2-Phenyl-1,3-propanediol monocarbamate + NAD+ <=> 3-Carbamoyl-2-phenylpropionaldehyde + H+ + NADH in the cytosol. 2-phenyl-1,3-propanediol monocarbamate:NAD+ oxidoreductase, encoded by SMU88_RS01670 or SMU88_RS00740.
- NAD+ + trans-3-Chloro-2-propene-1-ol <=> H+ + NADH + trans-3-Chloroallyl aldehyde in the cytosol. trans-3-Chloro-2-propene-1-ol:NAD+ oxidoreductase, encoded by SMU88_RS01670 or SMU88_RS00740.
- 6-Thioinosine 5-monophosphate + H2O + NAD+ <=> 6-Thioxanthine 5-monophosphate + H+ + NADH in the cytosol. 6-thioinosine 5-monophosphate:NAD+ oxidoreductase, encoded by WP_002300585.1.
- ATP + Viomycin <=> ADP + H+ + O-Phosphoviomycin in the cytosol. ATP:viomycin O-phosphotransferase, encoded by SMU88_RS03910 or I6L88_RS02015.